Pentose phosphate pathway in Pseudomonas aeruginosa PADK2 CF510
Subsystem of AGORA2 Pseudomonas aeruginosa PADK2 CF510, a genome-scale metabolic model of Pseudomonas aeruginosa PADK2 CF510, version 2.01. It holds 22 reactions and 24 genes.
Reactions are grouped by the subsystem they have in other AGORA2 strains.

- ATP + 2-deoxy-D-ribose -> 2-deoxy-D-ribose 5-phosphate(2-) + ADP + H+ in the cytoplasm. Deoxyribokinase (EC 2.7.1.15), encoded by WP_003117393.1 or CF510_RS48315. Rhea 30874; KEGG R02750; MetaNetX MNXR97781.
- Sedoheptulose 1,7-bisphosphate <-> Dihydroxyacetone phosphate + D-Erythrose 4-phosphate in the cytoplasm. Sedoheptulose 1,7-bisphosphate D-glyceraldehyde-3-phosphate-lyase (EC 4.1.2.13), encoded by CF510_RS55835. MetaNetX MNXR2186.
- Glyceraldehyde 3-phosphate + Sedoheptulose 7-phosphate <-> D-Erythrose 4-phosphate + D-Fructose 6-phosphate in the cytoplasm. Transaldolase (EC 2.2.1.2), encoded by 1134459.3.1611_41.peg. KEGG R01827; MetaNetX MNXR104715.
- D-Erythrose 4-phosphate + D-xylulose 5-phosphate(2-) <-> D-Fructose 6-phosphate + Glyceraldehyde 3-phosphate in the cytoplasm. Transketolase (EC 2.2.1.1), encoded by 1134459.3.4725_42.peg. KEGG R01830; MetaNetX MNXR104869.
- H+ + Thiamine diphosphate + D-xylulose 5-phosphate(2-) <-> alpha,beta-Dihydroxyethyl-ThDP + Glyceraldehyde 3-phosphate in the cytoplasm. D-xylulose-5-phosphate:thiamin diphosphate glycolaldehydetransferase, encoded by WP_003102816.1.
- alpha-D-Ribose 5-phosphate + D-xylulose 5-phosphate(2-) <-> Glyceraldehyde 3-phosphate + Sedoheptulose 7-phosphate in the cytoplasm. Transketolase (EC 2.2.1.1), encoded by 1134459.3.4725_42.peg. MetaNetX MNXR104868.
- beta-D-glucose 6-phosphate + NADP+ <-> 6-phospho-D-glucono-1,5-lactone + H+ + NADPH in the cytoplasm. beta-D-Glucose-6-phosphateNADP+ 1-oxoreductase (EC 1.1.1.49), encoded by 1134459.3.1167_46.peg. MetaNetX MNXR2456.
- 6-phospho-D-glucono-1,5-lactone + H2O -> 6-Phospho-D-gluconate + H+ in the cytoplasm. 6-Phosphogluconolactonase (EC 3.1.1.31), encoded by 1134459.3.1168_31.peg. Rhea 12559; KEGG R02035; MetaNetX MNXR102539.
- 6-Phospho-D-gluconate -> 2-Dehydro-3-deoxy-D-gluconate 6-phosphate + H2O in the cytoplasm. 6-phosphogluconate dehydratase (EC 4.2.1.12), encoded by 1134459.3.1154_2.peg. MetaNetX MNXR1874.
- 2-Dehydro-3-deoxy-D-gluconate 6-phosphate -> Glyceraldehyde 3-phosphate + Pyruvate in the cytoplasm. 2-dehydro-3-deoxy-phosphogluconate aldolase (EC 4.1.2.14), no gene assigned.
- D-Glucose 6-phosphate + NADP+ -> 6-phospho-D-glucono-1,5-lactone + H+ + NADPH in the cytoplasm. glucose 6-phosphate dehydrogenase, encoded by 1134459.3.1167_46.peg.
- D-glucose [periplasm] + H2O [periplasm] + Ubiquinone-8 [cytoplasm] -> D-gluconate [periplasm] + H+ [periplasm] + Ubiquinol-8 [cytoplasm]. Glucose dehydrogenase (ubiquinone-8 as acceptor), periplasmatic, no gene assigned.
- beta D-glucose + Menaquinone 8 <-> Gluconolactone + Menaquinol 8 in the cytoplasm. beta-D-Glucose:quinone 1-oxoreductase (menaquinone), encoded by 1134459.3.4391_17.peg.
- Gluconolactone + H2O <-> D-gluconate + H+ in the cytoplasm. D-Glucono-1,5-lactone lactonohydrolase (EC 3.1.1.17), encoded by WP_003116037.1. MetaNetX MNXR5689.
- FAD + D-gluconate -> 2-Dehydro-D-gluconate + FADH2 in the cytoplasm. gluconate 2-dehydrogenase (acceptor) (EC 1.1.99.3), encoded by CF510_RS54205 or CF510_RS54200 or CF510_RS54210. MetaNetX MNXR82947.
- ATP + D-gluconate -> 6-Phospho-D-gluconate + ADP + H+ in the cytoplasm. gluconokinase (EC 2.7.1.12), encoded by WP_003107130.1 or CF510_RS54450 or CF510_RS54450 or WP_003107130.1. Rhea 19436; KEGG R01737; MetaNetX MNXR100390.
- beta D-glucose + Ubiquinone-8 -> Gluconolactone + Ubiquinol-8 in the cytoplasm. beta-D-Glucose:quinone 1-oxoreductase (ubiquinone), irreversible, encoded by 1134459.3.4391_17.peg.
- ATP + D-ribose -> ADP + H+ + alpha-D-Ribose 5-phosphate in the cytoplasm. Ribokinase (EC 2.7.1.15), encoded by WP_003117393.1 or CF510_RS48315. MetaNetX MNXR103431.
- ATP + alpha-D-Ribose 5-phosphate <-> AMP + H+ + 5-Phospho-alpha-D-ribose 1-diphosphate in the cytoplasm. Phosphoribosylpyrophosphate Synthetase (EC 2.7.6.1), encoded by CF510_RS48715 or WP_003099281.1. MetaNetX MNXR103215.
- D-ribulose 5-phosphate(2-) <-> D-xylulose 5-phosphate(2-) in the cytoplasm. Ribulose 5-Phosphate 3-Epimerase (EC 5.1.3.1), encoded by WP_003085122.1 or CF510_RS56095 or CF510_RS56815 or WP_003096184.1. KEGG R01529; MetaNetX MNXR104083.
- phosphate + D-xylulose 5-phosphate(2-) -> Acetyl phosphate + Glyceraldehyde 3-phosphate + H2O in the cytoplasm. D-Xylulose 5-phosphate D-glyceraldehyde-3-phosphate-lyase (EC 4.1.2.22), encoded by CF510_RS49750. MetaNetX MNXR79509.
- ATP + D-xylulose -> ADP + H+ + D-xylulose 5-phosphate(2-) in the cytoplasm. Xylulokinase (EC 2.7.1.17), encoded by CF510_RS54555. KEGG R01639; MetaNetX MNXR105255.

Genes: CF510_RS54205, CF510_RS54200, CF510_RS54210, WP_003117393.1, CF510_RS48315, 1134459.3.1154_2.peg, CF510_RS55835, WP_003116037.1, 1134459.3.1167_46.peg, WP_003107130.1, CF510_RS54450, 1134459.3.4391_17.peg, 1134459.3.1168_31.peg, CF510_RS48715, WP_003099281.1, WP_003085122.1, CF510_RS56095, CF510_RS56815, WP_003096184.1, 1134459.3.1611_41.peg, WP_003102816.1, 1134459.3.4725_42.peg, CF510_RS49750, CF510_RS54555